Cardiolipin Biosynthesis CL(i-12:0/a-13:0/i-20:0/i-17:0)[rac] (SMP0357323)

Organism: Homo sapiens
Category: Metabolite Pathway / Metabolic

Description
Cardiolipin (CL) is an important component of the inner mitochondrial membrane where it constitutes about 20% of the total lipid composition. It is essential for the optimal function of numerous enzymes that are involved in mitochondrial energy metabolism (Wikipedia). Cardiolipin biosynthesis occurs mainly in the mitochondria, but there also exists an alternative synthesis route for CDP-diacylglycerol that takes place in the endoplasmic reticulum. This second route may supplement this pathway. All membrane-localized enzymes are coloured dark green in the image. First, dihydroxyacetone phosphate (or glycerone phosphate) from glycolysis is used by the cytosolic enzyme glycerol-3-phosphate dehydrogenase [NAD(+)] to synthesize sn-glycerol 3-phosphate. Second, the mitochondrial outer membrane enzyme glycerol-3-phosphate acyltransferase esterifies an acyl-group to the sn-1 position of sn-glycerol 3-phosphate to form 1-acyl-sn-glycerol 3-phosphate (lysophosphatidic acid or LPA). Third, the enzyme 1-acyl-sn-glycerol-3-phosphate acyltransferase converts LPA into phosphatidic acid (PA or 1,2-diacyl-sn-glycerol 3-phosphate) by esterifying an acyl-group to the sn-2 position of the glycerol backbone. PA is then transferred to the inner mitochondrial membrane to continue cardiolipin synthesis. Fourth, magnesium-dependent phosphatidate cytidylyltransferase catalyzes the conversion of PA into CDP-diacylglycerol. Fifth, CDP-diacylglycerol--glycerol-3-phosphate 3-phosphatidyltransferase synthesizes phosphatidylglycerophosphate (PGP). Sixth, phosphatidylglycerophosphatase and protein-tyrosine phosphatase dephosphorylates PGP to form phosphatidylglycerol (PG). Last, cardiolipin synthase catalyzes the synthesis of cardiolipin by transferring a phosphatidyl group from a second CDP-diacylglycerol to PG. It requires a divalent metal cation cofactor.

Proteins
Glycerol-3-phosphate dehydrogenase [NAD(+)], cytoplasmic (GPD1, P21695); 1-Acyl-sn-glycerol-3-phosphate acyltransferase epsilon (AGPAT5, Q9NUQ2); Phosphatidate cytidylyltransferase 2 (CDS2, O95674); CDP-diacylglycerol--glycerol-3-phosphate 3-phosphatidyltransferase, mitochondrial (PGS1, Q32NB8); Phosphatidylglycerophosphatase and protein-tyrosine phosphatase 1 (PTPMT1, Q8WUK0); Cardiolipin synthase (CRLS1, Q9UJA2); Glycerol-3-phosphate acyltransferase

Genes in the diagram
GPAM

Metabolites
Anteisotridecanoyl-CoA; CDP-DG(i-12:0/a-13:0); CDP-DG(i-20:0/i-17:0); Coenzyme A; Cytidine monophosphate; Cytidine triphosphate; Dihydroxyacetone phosphate; Glycerol 3-phosphate; Hydrogen Ion; Isododecanoyl-CoA; LysoPA(i-12:0/0:0); NAD; NADH; PA(i-12:0/a-13:0); PG(16:0/16:0); PGP(i-12:0/a-13:0); Phosphate; Pyrophosphate; Water

Reactions among these elements
1. Dihydroxyacetone phosphate + NADH => Glycerol 3-phosphate + NAD; catalyst: Glycerol-3-phosphate dehydrogenase [NAD(+)], cytoplasmic (GPD1)
2. Isododecanoyl-CoA + Glycerol 3-phosphate => Coenzyme A + LysoPA(i-12:0/0:0); catalyst: Glycerol-3-phosphate acyltransferase (GPAM)
3. LysoPA(i-12:0/0:0) + Anteisotridecanoyl-CoA => PA(i-12:0/a-13:0) + Coenzyme A; catalyst: 1-Acyl-sn-glycerol-3-phosphate acyltransferase epsilon (AGPAT5)
4. Cytidine triphosphate + PA(i-12:0/a-13:0) => Pyrophosphate + CDP-DG(i-12:0/a-13:0); catalyst: Phosphatidate cytidylyltransferase 2 (CDS2)
5. CDP-DG(i-12:0/a-13:0) + Glycerol 3-phosphate => PGP(i-12:0/a-13:0) + Cytidine monophosphate; catalyst: CDP-diacylglycerol--glycerol-3-phosphate 3-phosphatidyltransferase, mitochondrial (PGS1)

References
PMID 16678169, PMID 21173190, PMID 22409430, PMID 16460752, PMID 24549054, PMID 7772607, PMID 14702039, PMID 17974005